# Terpenoid backbone biosynthesis - Bacillus velezensis TrigoCor1448
KEGG pathway bamt00900
Organism: Bacillus velezensis TrigoCor1448 (Prokaryotes > Bacteria > Bacilli > Bacillus)
Projected from a reference pathway through KEGG orthologs, so not all of it need apply to this organism.
Class: Metabolism > Metabolism of terpenoids and polyketides

[C5 isoprenoid biosynthesis, non-mevalonate pathway (module M00096, complete in this genome)]
1) D-Glyceraldehyde 3-phosphate + Pyruvate <=> 1-Deoxy-D-xylulose 5-phosphate. Pyruvate + D-Glyceraldehyde 3-phosphate <=> 1-Deoxy-D-xylulose 5-phosphate + CO2 (R05636, EC 2.2.1.7). Catalysed by 1-deoxy-D-xylulose-5-phosphate synthase: AJ82_12810.
2) 1-Deoxy-D-xylulose 5-phosphate => 2-C-Methyl-D-erythritol 4-phosphate. 2-C-Methyl-D-erythritol 4-phosphate + NADP+ <=> 1-Deoxy-D-xylulose 5-phosphate + NADPH + H+ (R05688, EC 1.1.1.267). Catalysed by 1-deoxy-D-xylulose-5-phosphate reductoisomerase: AJ82_09335.
3) 2-C-Methyl-D-erythritol 4-phosphate => 4-(Cytidine 5'-diphospho)-2-C-methyl-D-erythritol. 2-C-Methyl-D-erythritol 4-phosphate + CTP <=> 4-(Cytidine 5'-diphospho)-2-C-methyl-D-erythritol + Diphosphate (R05633, EC 2.7.7.60). Catalysed by 2-C-methyl-D-erythritol 4-phosphate cytidylyltransferase: AJ82_00560.
4) 4-(Cytidine 5'-diphospho)-2-C-methyl-D-erythritol => 2-Phospho-4-(cytidine 5'-diphospho)-2-C-methyl-D-erythritol. 4-(Cytidine 5'-diphospho)-2-C-methyl-D-erythritol + ATP <=> 2-Phospho-4-(cytidine 5'-diphospho)-2-C-methyl-D-erythritol + ADP (R05634, EC 2.7.1.148). Catalysed by 4-diphosphocytidyl-2-C-methyl-D-erythritol kinase: ipk (AJ82_00305).
5) 2-Phospho-4-(cytidine 5'-diphospho)-2-C-methyl-D-erythritol => 2-C-Methyl-D-erythritol 2,4-cyclodiphosphate. 2-Phospho-4-(cytidine 5'-diphospho)-2-C-methyl-D-erythritol <=> 2-C-Methyl-D-erythritol 2,4-cyclodiphosphate + CMP (R05637, EC 4.6.1.12). Catalysed by 2-C-methyl-D-erythritol 2,4-cyclodiphosphate synthase: AJ82_00565.
6) 2-C-Methyl-D-erythritol 2,4-cyclodiphosphate => 1-Hydroxy-2-methyl-2-butenyl 4-diphosphate. 2-C-Methyl-D-erythritol 2,4-cyclodiphosphate + 2 Reduced ferredoxin <=> 1-Hydroxy-2-methyl-2-butenyl 4-diphosphate + H2O + 2 Oxidized ferredoxin (R08689, EC 1.17.7.1). Catalysed by (E)-4-hydroxy-3-methylbut-2-enyl-diphosphate synthase: AJ82_13220. Alternatively: 1-Hydroxy-2-methyl-2-butenyl 4-diphosphate + H2O + Oxidized flavodoxin <=> 2-C-Methyl-D-erythritol 2,4-cyclodiphosphate + Reduced flavodoxin (R10859, EC 1.17.7.3). Catalysed by (E)-4-hydroxy-3-methylbut-2-enyl-diphosphate synthase: AJ82_13220.
7) 1-Hydroxy-2-methyl-2-butenyl 4-diphosphate => Isopentenyl diphosphate. 1-Hydroxy-2-methyl-2-butenyl 4-diphosphate + 2 Reduced ferredoxin + 2 H+ <=> Isopentenyl diphosphate + 2 Oxidized ferredoxin + H2O (R05884, EC 1.17.7.4). Catalysed by 4-hydroxy-3-methylbut-2-en-1-yl diphosphate reductase: AJ82_13265.
8) Isopentenyl diphosphate <=> Dimethylallyl diphosphate (R01123, EC 5.3.3.2). Catalysed by isopentenyl-diphosphate Delta-isomerase: AJ82_11930.

[C10-C20 isoprenoid biosynthesis, bacteria (module M00364, complete in this genome)]
1) Dimethylallyl diphosphate + Isopentenyl diphosphate => Geranyl diphosphate. Dimethylallyl diphosphate + Isopentenyl diphosphate <=> Diphosphate + Geranyl diphosphate (R01658, EC 2.5.1.1). Catalysed by geranylgeranyl diphosphate synthase, type II: AJ82_12815.
2) Geranyl diphosphate + Isopentenyl diphosphate => trans,trans-Farnesyl diphosphate. Geranyl diphosphate + Isopentenyl diphosphate <=> Diphosphate + trans,trans-Farnesyl diphosphate (R02003, EC 2.5.1.10). Catalysed by geranylgeranyl diphosphate synthase, type II: AJ82_12815.
3) trans,trans-Farnesyl diphosphate + Isopentenyl diphosphate => Geranylgeranyl diphosphate. trans,trans-Farnesyl diphosphate + Isopentenyl diphosphate <=> Diphosphate + Geranylgeranyl diphosphate (R02061, EC 2.5.1.29). Catalysed by geranylgeranyl diphosphate synthase, type II: AJ82_12815.

[Further reactions]
  Acetyl-CoA <=> Acetoacetyl-CoA. 2 Acetyl-CoA <=> CoA + Acetoacetyl-CoA (R00238, EC 2.3.1.9). Catalysed by acetyl-CoA C-acetyltransferase: AJ82_05925, AJ82_12710.
  trans-Anhydromevalonate 5-phosphate => Isopentenyl phosphate. trans-Anhydromevalonate 5-phosphate <=> Isopentenyl phosphate + CO2 (R12895, EC 4.1.1.126). Catalysed by flavin prenyltransferase: AJ82_02080.
  1-Hydroxy-2-methyl-2-butenyl 4-diphosphate => Dimethylallyl diphosphate. Dimethylallyl diphosphate + 2 Oxidized ferredoxin + H2O <=> 1-Hydroxy-2-methyl-2-butenyl 4-diphosphate + 2 Reduced ferredoxin + 2 H+ (R08210, EC 1.17.7.4). Catalysed by 4-hydroxy-3-methylbut-2-en-1-yl diphosphate reductase: AJ82_13265.
  trans,trans-Farnesyl diphosphate => di-trans,poly-cis-Undecaprenyl diphosphate. trans,trans-Farnesyl diphosphate + 8 Isopentenyl diphosphate <=> di-trans,poly-cis-Undecaprenyl diphosphate + 8 Diphosphate (R06447, EC 2.5.1.31). Catalysed by undecaprenyl diphosphate synthase: AJ82_09325.
  trans,trans-Farnesyl diphosphate => all-trans-Heptaprenyl diphosphate. trans,trans-Farnesyl diphosphate + 4 Isopentenyl diphosphate <=> all-trans-Heptaprenyl diphosphate + 4 Diphosphate (R09247, EC 2.5.1.30). Catalysed by heptaprenyl diphosphate synthase component 1: AJ82_11865; heptaprenyl diphosphate synthase component 2: AJ82_11855.

[Modules complete in this genome]
  C10-C20 isoprenoid biosynthesis, bacteria (M00364)
  C5 isoprenoid biosynthesis, non-mevalonate pathway (M00096)
